Starch and sucrose metabolism in an organism or community that the file does not name
Subsystem of SRR9206226.asm1 (Gibbons-Lab/2021_microbiome_course_data), a genome-scale metabolic model of an organism or community that the file does not name. It holds 6 reactions and 4 genes.
The model file names no subsystems; reactions are grouped by the subsystem or pathway that their identifiers have in BiGG, VMH, KEGG or MetaCyc, so a group may be only a fragment of its pathway.

1. Beta-glucoside kinase
   ATP + Cellobiose + H2O => ADP + D-Glucose 6-phosphate + D-Glucose + H+  (cytosol)
   Genes: k141_27_100

2. Maltose 6  phosphate glucosidase, EC 3.2.1.122
   H2O + Maltose 6'-phosphate <=> D-Glucose 6-phosphate + D-Glucose  (cytosol)

3. Alpha glucosidase, EC 3.2.1.20
   H2O + Maltose => 2 D-Glucose  (cytosol)
   Genes: k141_14_89

4. MNXR86162
   Maltose + Phosphate => H2O + Maltose 6'-phosphate  (cytosol)
   Genes: k141_9_240

5. 1 4 alpha glucan branching enzyme  glyg4n   bglyg4n
   Glycogen 4 units linear glucan => Branching glycogen 4 units  (cytosol)
   Genes: k141_26_29

6. Glycogen debranching enzyme  bglyg4n   glyg4n
   Branching glycogen 4 units => Glycogen 4 units linear glucan  (cytosol)

Genes: k141_27_100, k141_26_29, k141_14_89, k141_9_240